Benzoate degradation in Thermogladius cellulolyticus (strain 1633)
Subsystem of Path2Models BMID000000142268, a genome-scale metabolic model of Thermogladius cellulolyticus (strain 1633). It holds 1 reaction and 1 gene.
The model assigns no subsystems; reactions are grouped by the KEGG pathway of their KEGG reaction, so a group may be only a fragment of its pathway. Arrows are two-way because the pipeline did not curate directions.

1. Acetyl-CoA:acetyl-CoA C-acetyltransferase, EC 2.3.1.16, 2.3.1.9
   CoA + acetoacetyl-CoA(4-) <-> 2 acetyl-CoA(4-)  (intracellular)
   Genes: TCELL_RS04845